Pathway: Biosynthesis of cofactors - Clostridium botulinum F Langeland
KEGG pathway cbf01240
Organism: Clostridium botulinum F Langeland (Prokaryotes > Bacteria > Clostridia > Clostridium)
Derived from the reference map by orthology, which does not show that the pathway is active here.
Class: Pathway map

[Cobalamin biosynthesis, anaerobic, uroporphyrinogen III => sirohydrochlorin => cobyrinate a,c-diamide (module M00924, complete in this genome)]
1) Uroporphyrinogen III => Precorrin 2. 2 S-Adenosyl-L-methionine + Uroporphyrinogen III <=> 2 S-Adenosyl-L-homocysteine + Precorrin 2 (R03194, EC 2.1.1.107). Catalysed by uroporphyrinogen III methyltransferase / synthase: cobA_hemD (CLI_1008).
2) Precorrin 2 => Sirohydrochlorin. Precorrin 2 + NAD+ <=> Sirohydrochlorin + NADH + H+ (R03947, EC 1.3.1.76). Catalysed by precorrin-2 dehydrogenase: CLI_1006.
3) Sirohydrochlorin => Cobalt-sirohydrochlorin. Sirohydrochlorin + Cobalt ion <=> Cobalt-sirohydrochlorin + 2 H+ (R05807, EC 4.99.1.3). Catalysed by sirohydrochlorin cobaltochelatase: cbiK (CLI_1042).
4) Cobalt-sirohydrochlorin => Cobalt-factor III. Cobalt-sirohydrochlorin + S-Adenosyl-L-methionine <=> Cobalt-factor III + S-Adenosyl-L-homocysteine (R05808, EC 2.1.1.151). Catalysed by precorrin-2/cobalt-factor-2 C20-methyltransferase: cobI (CLI_1035).
5) Cobalt-factor III => Cobalt-precorrin 4. S-Adenosyl-L-methionine + Cobalt-factor III + Reduced acceptor <=> S-Adenosyl-L-homocysteine + Cobalt-precorrin 4 + Acceptor (R11580, EC 2.1.1.272). Catalysed by precorrin-3B C17-methyltransferase / cobalt-factor III methyltransferase: cobJ (CLI_1038).
6) Cobalt-precorrin 4 => Cobalt-precorrin 5A. Cobalt-precorrin 4 + S-Adenosyl-L-methionine <=> Cobalt-precorrin 5A + S-Adenosyl-L-homocysteine (R05810, EC 2.1.1.271). Catalysed by precorrin-4/cobalt-precorrin-4 C11-methyltransferase: cobM (CLI_1036).
7) Cobalt-precorrin 5A => Cobalt-precorrin 5B. Cobalt-precorrin 5A + H2O <=> Cobalt-precorrin 5B + Acetaldehyde (R07772, EC 3.7.1.12). Catalysed by cobalt-precorrin 5A hydrolase: cbiG (CLI_1037).
8) Cobalt-precorrin 5B => Cobalt-precorrin 6. Cobalt-precorrin 5B + S-Adenosyl-L-methionine <=> Cobalt-precorrin 6 + S-Adenosyl-L-homocysteine (R07773, EC 2.1.1.195). Catalysed by cobalt-precorrin-5B (C1)-methyltransferase: cbiD (CLI_1023).
9) Cobalt-precorrin 6 => Cobalt-dihydro-precorrin 6. Cobalt-precorrin 6 + NADH + H+ <=> Cobalt-dihydro-precorrin 6 + NAD+ (R05812, EC 1.3.1.106). Catalysed by precorrin-6A/cobalt-precorrin-6A reductase: cobK (CLI_1039).
10) Cobalt-dihydro-precorrin 6 => Cobalt-precorrin 7. Cobalt-dihydro-precorrin 6 + S-Adenosyl-L-methionine <=> Cobalt-precorrin 7 + S-Adenosyl-L-homocysteine + CO2 (R07774, EC 2.1.1.196). Catalysed by cobalt-precorrin-6B (C15)-methyltransferase: cbiT (CLI_1026).
11) Cobalt-precorrin 7 => Cobalt-precorrin 8. Cobalt-precorrin 7 + S-Adenosyl-L-methionine <=> Cobalt-precorrin 8 + S-Adenosyl-L-homocysteine (R07775, EC 2.1.1.289). Catalysed by cobalt-precorrin-7 (C5)-methyltransferase: cbiE (CLI_1024).
12) Cobalt-precorrin 8 <=> Cobyrinate (R05814, EC 5.4.99.60). Catalysed by precorrin-8X/cobalt-precorrin-8 methylmutase: cobH (CLI_1014).
13) Cobyrinate => Cob(II)yrinate a,c diamide. Cobyrinate + 2 L-Glutamine + 2 ATP + 2 H2O <=> Cob(II)yrinate a,c diamide + 2 L-Glutamate + 2 ADP + 2 Orthophosphate (R05815, EC 6.3.5.11). Catalysed by cobyrinic acid a,c-diamide synthase: cobB (CLI_1011).

[De novo pyrimidine biosynthesis, glutamine (+ PRPP) => UMP (module M00051, complete in this genome)]
1) L-Glutamine => Carbamoyl phosphate. 2 ATP + L-Glutamine + HCO3- + H2O <=> 2 ADP + Orthophosphate + L-Glutamate + Carbamoyl phosphate (R00575, EC 6.3.5.5). Catalysed by carbamoyl-phosphate synthase large subunit: carB (CLI_1839); carbamoyl-phosphate synthase small subunit: carA (CLI_1840).
2) Carbamoyl phosphate => N-Carbamoyl-L-aspartate. Carbamoyl phosphate + L-Aspartate <=> Orthophosphate + N-Carbamoyl-L-aspartate (R01397, EC 2.1.3.2). Catalysed by aspartate carbamoyltransferase catalytic subunit: pyrB (CLI_3380); aspartate carbamoyltransferase regulatory subunit: pyrI (CLI_3379).
3) N-Carbamoyl-L-aspartate => (S)-Dihydroorotate. (S)-Dihydroorotate + H2O <=> N-Carbamoyl-L-aspartate (R01993, EC 3.5.2.3). Catalysed by dihydroorotase: pyrC (CLI_3378).
4) (S)-Dihydroorotate => Orotate. (S)-Dihydroorotate + NAD+ <=> Orotate + H+ + NADH (R01869, EC 1.3.1.14). Catalysed by dihydroorotate dehydrogenase electron transfer subunit: pyrK (CLI_3376); dihydroorotate dehydrogenase (NAD+) catalytic subunit: pyrD (CLI_3375).
5) Orotate + 5-Phospho-alpha-D-ribose 1-diphosphate => Orotidine 5'-phosphate. Orotidine 5'-phosphate + Diphosphate <=> Orotate + 5-Phospho-alpha-D-ribose 1-diphosphate (R01870, EC 2.4.2.10). Catalysed by orotate phosphoribosyltransferase: pyrE (CLI_3374).
6) Orotidine 5'-phosphate => UMP. Orotidine 5'-phosphate <=> UMP + CO2 (R00965, EC 4.1.1.23). Catalysed by orotidine-5'-phosphate decarboxylase: pyrF (CLI_3377).

[NAD biosynthesis, aspartate => quinolinate => NAD (module M00115, complete in this genome)]
1) L-Aspartate => Iminoaspartate. L-Aspartate + Oxygen <=> Iminoaspartate + Hydrogen peroxide (R00481, EC 1.4.3.16). Catalysed by L-aspartate oxidase: nadB (CLI_1532).
2) Iminoaspartate => Quinolinate. Quinolinate + 2 H2O + Orthophosphate <=> Iminoaspartate + Glycerone phosphate (R04292, EC 2.5.1.72). Catalysed by quinolinate synthase: nadA (CLI_1533).
3) Quinolinate => Nicotinate D-ribonucleotide. Nicotinate D-ribonucleotide + Diphosphate + CO2 <=> Quinolinate + 5-Phospho-alpha-D-ribose 1-diphosphate (R03348, EC 2.4.2.19). Catalysed by nicotinate-nucleotide pyrophosphorylase (carboxylating): nadC (CLI_1531).
4) Nicotinate D-ribonucleotide => Deamino-NAD+. ATP + Nicotinate D-ribonucleotide <=> Diphosphate + Deamino-NAD+ (R03005, EC 2.7.7.18). Catalysed by nicotinate-nucleotide adenylyltransferase: nadD (CLI_3038).
5) Deamino-NAD+ => NAD+. ATP + Deamino-NAD+ + L-Glutamine + H2O <=> AMP + Diphosphate + NAD+ + L-Glutamate (R00257, EC 6.3.5.1). Catalysed by NAD+ synthase (glutamine-hydrolysing): nadE (CLI_0616).

[Pantothenate biosynthesis, valine/L-aspartate => pantothenate (module M00119, complete in this genome)]
1) L-Valine <=> 3-Methyl-2-oxobutanoic acid. L-Valine + 2-Oxoglutarate <=> 3-Methyl-2-oxobutanoic acid + L-Glutamate (R01214, EC 2.6.1.42). Catalysed by branched-chain amino acid aminotransferase: CLI_2806.
2) 3-Methyl-2-oxobutanoic acid => 2-Dehydropantoate. 5,10-Methylenetetrahydrofolate + 3-Methyl-2-oxobutanoic acid + H2O <=> Tetrahydrofolate + 2-Dehydropantoate (R01226, EC 2.1.2.11). Catalysed by 3-methyl-2-oxobutanoate hydroxymethyltransferase: panB (CLI_0510).
3) 2-Dehydropantoate => (R)-Pantoate. (R)-Pantoate + NADP+ <=> 2-Dehydropantoate + NADPH + H+ (R02472, EC 1.1.1.169). Catalysed by 2-dehydropantoate 2-reductase: panE (CLI_1252).
4) New starting compound: L-Aspartate => beta-Alanine. L-Aspartate <=> beta-Alanine + CO2 (R00489, EC 4.1.1.11). Catalysed by aspartate 1-decarboxylase: panD (CLI_0508).
5) (R)-Pantoate + beta-Alanine => Pantothenate. ATP + (R)-Pantoate + beta-Alanine <=> AMP + Diphosphate + Pantothenate (R02473, EC 6.3.2.1). Catalysed by pantoate--beta-alanine ligase: panC (CLI_0509).

[Coenzyme A biosynthesis, pantothenate => CoA (module M00120, complete in this genome)]
1) Pantothenate => D-4'-Phosphopantothenate. ATP + Pantothenate <=> ADP + D-4'-Phosphopantothenate (R03018, EC 2.7.1.33). Catalysed by type III pantothenate kinase: CLI_3731.
2) D-4'-Phosphopantothenate => (R)-4'-Phosphopantothenoyl-L-cysteine. CTP + D-4'-Phosphopantothenate + L-Cysteine <=> CMP + Diphosphate + (R)-4'-Phosphopantothenoyl-L-cysteine (R04231, EC 6.3.2.5). Catalysed by phosphopantothenoylcysteine decarboxylase / phosphopantothenate---cysteine ligase: coaBC (CLI_2573).
3) (R)-4'-Phosphopantothenoyl-L-cysteine => Pantetheine 4'-phosphate. (R)-4'-Phosphopantothenoyl-L-cysteine <=> Pantetheine 4'-phosphate + CO2 (R03269, EC 4.1.1.36). Catalysed by phosphopantothenoylcysteine decarboxylase / phosphopantothenate---cysteine ligase: coaBC.
4) Pantetheine 4'-phosphate => Dephospho-CoA. ATP + Pantetheine 4'-phosphate <=> Diphosphate + Dephospho-CoA (R03035, EC 2.7.7.3). Catalysed by pantetheine-phosphate adenylyltransferase: coaD (CLI_2554).
5) Dephospho-CoA => CoA. ATP + Dephospho-CoA <=> ADP + CoA (R00130, EC 2.7.1.24). Catalysed by dephospho-CoA kinase: coaE (CLI_3067).

[C1-unit interconversion, prokaryotes (module M00140, complete in this genome)]
1) Tetrahydrofolate => 5,10-Methylenetetrahydrofolate. 5,10-Methylenetetrahydrofolate + Glycine + H2O <=> Tetrahydrofolate + L-Serine (R00945, EC 2.1.2.1). Catalysed by glycine hydroxymethyltransferase: glyA (CLI_2658).
2) 5,10-Methylenetetrahydrofolate <=> 5,10-Methenyltetrahydrofolate. 5,10-Methylenetetrahydrofolate + NADP+ <=> 5,10-Methenyltetrahydrofolate + NADPH (R01220, EC 1.5.1.5). Catalysed by methylenetetrahydrofolate dehydrogenase (NADP+) / methenyltetrahydrofolate cyclohydrolase: folD (CLI_1254).
3) 5,10-Methenyltetrahydrofolate <=> 10-Formyltetrahydrofolate. 5,10-Methenyltetrahydrofolate + H2O <=> 10-Formyltetrahydrofolate + H+ (R01655, EC 3.5.4.9). Catalysed by methylenetetrahydrofolate dehydrogenase (NADP+) / methenyltetrahydrofolate cyclohydrolase: folD; methenyltetrahydrofolate cyclohydrolase: fchA (CLI_1253).
4) 10-Formyltetrahydrofolate => Tetrahydrofolate. Tetrahydrofolate + Formate + ATP <=> ADP + Orthophosphate + 10-Formyltetrahydrofolate (R00943, EC 6.3.4.3). Catalysed by formate--tetrahydrofolate ligase: fhs (CLI_3732).

[Cobalamin biosynthesis, cobyrinate a,c-diamide => cobalamin (module M00122, partly present)]
1) Cob(II)yrinate a,c diamide => Adenosyl cobyrinate a,c diamide. 2 ATP + 2 Cob(II)yrinate a,c diamide + [Reduced NADPH---hemoprotein reductase] <=> 2 Triphosphate + 2 Adenosyl cobyrinate a,c diamide + [Oxidized NADPH---hemoprotein reductase] (R12184, EC 2.5.1.17). Catalysed by cob(I)alamin adenosyltransferase: cobO (CLI_1044).
2) Adenosyl cobyrinate a,c diamide => Adenosyl cobyrinate hexaamide. Adenosyl cobyrinate a,c diamide + 4 L-Glutamine + 4 ATP + 4 H2O <=> Adenosyl cobyrinate hexaamide + 4 L-Glutamate + 4 Orthophosphate + 4 ADP (R05225, EC 6.3.5.10). Catalysed by adenosylcobyric acid synthase: cobQ (CLI_1000).
3) Adenosyl cobyrinate hexaamide => Adenosyl cobinamide. ATP + Adenosyl cobyrinate hexaamide + (R)-1-Aminopropan-2-ol <=> ADP + Orthophosphate + Adenosyl cobinamide (R07302, EC 6.3.1.10). Catalysed by adenosylcobinamide-phosphate synthase: cobD (CLI_1001).
4) Adenosyl cobinamide => Adenosyl cobinamide phosphate. Adenosyl cobinamide + ATP <=> Adenosyl cobinamide phosphate + ADP (R05221, EC 2.7.1.156). Catalysed by adenosylcobinamide kinase / adenosylcobinamide-phosphate guanylyltransferase: cobU (CLI_0996). Alternatively: Adenosyl cobinamide + GTP <=> Adenosyl cobinamide phosphate + GDP (R06558, EC 2.7.1.156). Catalysed by adenosylcobinamide kinase / adenosylcobinamide-phosphate guanylyltransferase: cobU.
* Alternative to steps 3-4: Adenosyl cobyrinate hexaamide => Adenosyl cobinamide phosphate. Adenosyl cobyrinate hexaamide + D-1-Aminopropan-2-ol O-phosphate + ATP <=> Adenosyl cobinamide phosphate + ADP + Orthophosphate (R06529, EC 6.3.1.10). Catalysed by adenosylcobinamide-phosphate synthase: cobD.
5) Adenosyl cobinamide phosphate => Adenosine-GDP-cobinamide. Adenosyl cobinamide phosphate + GTP <=> Adenosine-GDP-cobinamide + Diphosphate (R05222, EC 2.7.7.62). Catalysed by adenosylcobinamide kinase / adenosylcobinamide-phosphate guanylyltransferase: cobU.
6) New starting compound: Dimethylbenzimidazole => N1-(5-Phospho-alpha-D-ribosyl)-5,6-dimethylbenzimidazole. Reaction R04148. No gene is listed for this step.
7) N1-(5-Phospho-alpha-D-ribosyl)-5,6-dimethylbenzimidazole => alpha-Ribazole. N1-(5-Phospho-alpha-D-ribosyl)-5,6-dimethylbenzimidazole + H2O <=> alpha-Ribazole + Orthophosphate (R04594, EC 3.1.3.73). Catalysed by alpha-ribazole phosphatase: cobC (CLI_0900).
8) Adenosine-GDP-cobinamide + alpha-Ribazole => Cobamide coenzyme. Cobamide coenzyme + GMP <=> Adenosine-GDP-cobinamide + alpha-Ribazole (R05223, EC 2.7.8.26). Catalysed by adenosylcobinamide-GDP ribazoletransferase: cobS (CLI_0902).

[Riboflavin biosynthesis, plants and bacteria, GTP => riboflavin/FMN/FAD (module M00125, partly present)]
1) GTP => 2,5-Diamino-6-(5-phospho-D-ribosylamino)pyrimidin-4(3H)-one. GTP + 4 H2O <=> Formate + 2,5-Diamino-6-(5-phospho-D-ribosylamino)pyrimidin-4(3H)-one + 2 Orthophosphate (R00425, EC 3.5.4.25). Catalysed by 3,4-dihydroxy 2-butanone 4-phosphate synthase / GTP cyclohydrolase II: ribAB (CLI_2920).
2) 2,5-Diamino-6-(5-phospho-D-ribosylamino)pyrimidin-4(3H)-one => 5-Amino-6-(5'-phosphoribosylamino)uracil. 2,5-Diamino-6-(5-phospho-D-ribosylamino)pyrimidin-4(3H)-one + H2O <=> 5-Amino-6-(5'-phosphoribosylamino)uracil + Ammonia (R03459, EC 3.5.4.26). Catalysed by diaminohydroxyphosphoribosylaminopyrimidine deaminase / 5-amino-6-(5-phosphoribosylamino)uracil reductase: ribD (CLI_2922).
3) 5-Amino-6-(5'-phosphoribosylamino)uracil => 5-Amino-6-(5'-phospho-D-ribitylamino)uracil. 5-Amino-6-(5'-phospho-D-ribitylamino)uracil + NADP+ <=> 5-Amino-6-(5'-phosphoribosylamino)uracil + NADPH + H+ (R03458, EC 1.1.1.193). Catalysed by diaminohydroxyphosphoribosylaminopyrimidine deaminase / 5-amino-6-(5-phosphoribosylamino)uracil reductase: ribD.
4) 5-Amino-6-(5'-phospho-D-ribitylamino)uracil => 5-Amino-6-(1-D-ribitylamino)uracil. Reaction R07280. No gene is listed for this step.
5) New starting compound: D-Ribulose 5-phosphate => L-3,4-Dihydroxybutan-2-one 4-phosphate. D-Ribulose 5-phosphate <=> L-3,4-Dihydroxybutan-2-one 4-phosphate + Formate (R07281, EC 4.1.99.12). Catalysed by 3,4-dihydroxy 2-butanone 4-phosphate synthase: ribB (CLI_2975); 3,4-dihydroxy 2-butanone 4-phosphate synthase / GTP cyclohydrolase II: ribAB.
6) 5-Amino-6-(1-D-ribitylamino)uracil + L-3,4-Dihydroxybutan-2-one 4-phosphate => 6,7-Dimethyl-8-(D-ribityl)lumazine. 5-Amino-6-(1-D-ribitylamino)uracil + L-3,4-Dihydroxybutan-2-one 4-phosphate <=> 6,7-Dimethyl-8-(D-ribityl)lumazine + 2 H2O + Orthophosphate (R04457, EC 2.5.1.78). Catalysed by 6,7-dimethyl-8-ribityllumazine synthase: ribH (CLI_2919).
7) 6,7-Dimethyl-8-(D-ribityl)lumazine => Riboflavin. 2 6,7-Dimethyl-8-(D-ribityl)lumazine <=> Riboflavin + 5-Amino-6-(1-D-ribitylamino)uracil (R00066, EC 2.5.1.9). Catalysed by riboflavin synthase: ribE (CLI_2921).
8) Riboflavin => FMN. ATP + Riboflavin <=> ADP + FMN (R00549, EC 2.7.1.26). Catalysed by riboflavin kinase / FMN adenylyltransferase: ribF (CLI_2470).
9) FMN => FAD. ATP + FMN <=> Diphosphate + FAD (R00161, EC 2.7.7.2). Catalysed by riboflavin kinase / FMN adenylyltransferase: ribF.

[Cobalamin biosynthesis, aerobic, uroporphyrinogen III => precorrin 2 => cobyrinate a,c-diamide (module M00925, partly present)]
1) Uroporphyrinogen III => Precorrin 2. Reaction R03194 (cobA_hemD), as in step 1 of module M00924.
2) Precorrin 2 => Precorrin 3A. S-Adenosyl-L-methionine + Precorrin 2 <=> S-Adenosyl-L-homocysteine + Precorrin 3A + H+ (R03948, EC 2.1.1.130). Catalysed by precorrin-2/cobalt-factor-2 C20-methyltransferase: cobI.
3) Precorrin 3A => Precorrin 3B. Reaction R05217. No gene is listed for this step.
4) Precorrin 3B => Precorrin 4. S-Adenosyl-L-methionine + Precorrin 3B <=> S-Adenosyl-L-homocysteine + Precorrin 4 (R05180, EC 2.1.1.131). Catalysed by precorrin-3B C17-methyltransferase / cobalt-factor III methyltransferase: cobJ.
5) Precorrin 4 => Precorrin 5. S-Adenosyl-L-methionine + Precorrin 4 <=> S-Adenosyl-L-homocysteine + Precorrin 5 (R05181, EC 2.1.1.133). Catalysed by precorrin-4/cobalt-precorrin-4 C11-methyltransferase: cobM.
6) Precorrin 5 => Precorrin 6X. Reaction R05219. No gene is listed for this step.
7) Precorrin 6X => Precorrin 6Y. Precorrin 6Y + NADP+ <=> Precorrin 6X + NADPH + H+ (R05150, EC 1.3.1.54). Catalysed by precorrin-6A/cobalt-precorrin-6A reductase: cobK.
8) Precorrin 6Y => Precorrin 8X. Reaction R05149. No gene is listed for this step.
9) Precorrin 8X <=> Hydrogenobyrinate (R05177, EC 5.4.99.61). Catalysed by precorrin-8X/cobalt-precorrin-8 methylmutase: cobH.
10) Hydrogenobyrinate => Hydrogenobyrinate a,c diamide. Hydrogenobyrinate + 2 L-Glutamine + 2 ATP + 2 H2O <=> Hydrogenobyrinate a,c diamide + 2 Orthophosphate + 2 L-Glutamate + 2 ADP (R05224, EC 6.3.5.9). Catalysed by cobyrinic acid a,c-diamide synthase: cobB.
11) Hydrogenobyrinate a,c diamide => Cob(II)yrinate a,c diamide. Reaction R05227. No gene is listed for this step.

[Heme biosynthesis, plants and bacteria, glutamate => heme (module M00121, partly present)]
1) L-Glutamate => L-Glutamyl-tRNA(Glu). tRNA(Glu) + L-Glutamate + ATP <=> L-Glutamyl-tRNA(Glu) + Diphosphate + AMP (R05578, EC 6.1.1.17, 6.1.1.24). Catalysed by glutamyl-tRNA synthetase: gltX (CLI_1183).
2) L-Glutamyl-tRNA(Glu) => (S)-4-Amino-5-oxopentanoate. Reaction R04109. No gene is listed for this step.
3) (S)-4-Amino-5-oxopentanoate => 5-Aminolevulinate. Reaction R02272. No gene is listed for this step.
4) 5-Aminolevulinate => Porphobilinogen. 2 5-Aminolevulinate <=> Porphobilinogen + 2 H2O (R00036, EC 4.2.1.24). Catalysed by porphobilinogen synthase: hemB (CLI_1010).
5) Porphobilinogen => Hydroxymethylbilane. 4 Porphobilinogen + H2O <=> Hydroxymethylbilane + 4 Ammonia (R00084, EC 2.5.1.61). Catalysed by hydroxymethylbilane synthase: hemC (CLI_1007).
6) Hydroxymethylbilane => Uroporphyrinogen III. Hydroxymethylbilane <=> Uroporphyrinogen III + H2O (R03165, EC 4.2.1.75). Catalysed by uroporphyrinogen III methyltransferase / synthase: cobA_hemD.
7) Uroporphyrinogen III => Coproporphyrinogen III. Uroporphyrinogen III <=> Coproporphyrinogen III + 4 CO2 (R03197, EC 4.1.1.37). Catalysed by uroporphyrinogen decarboxylase: CLI_2293.
8) Coproporphyrinogen III => Protoporphyrinogen IX. Reaction R03220 or R06895. No gene is listed for this step.
9) Protoporphyrinogen IX => Protoporphyrin. Protoporphyrinogen IX + 3 Quinone <=> Protoporphyrin + 3 Hydroquinone (R09489, EC 1.3.5.3). Catalysed by menaquinone-dependent protoporphyrinogen oxidase: CLI_1107.
10) Protoporphyrin => Heme. Reaction R00310. No gene is listed for this step.

[Pimeloyl-ACP biosynthesis, BioC-BioH pathway, malonyl-ACP => pimeloyl-ACP (module M00572, partly present)]
1) Malonyl-[acyl-carrier protein] => Malonyl-[acp] methyl ester. Reaction R09543. No gene is listed for this step.
2) Malonyl-[acp] methyl ester => 3-Ketoglutaryl-[acp] methyl ester. Malonyl-[acp] methyl ester + Malonyl-[acyl-carrier protein] <=> 3-Ketoglutaryl-[acp] methyl ester + CO2 + Acyl-carrier protein (R10115, EC 2.3.1.179). Catalysed by 3-oxoacyl-[acyl-carrier-protein] synthase II: fabF (CLI_3824).
3) 3-Ketoglutaryl-[acp] methyl ester => 3-Hydroxyglutaryl-[acp] methyl ester. 3-Ketoglutaryl-[acp] methyl ester + NADPH + H+ <=> 3-Hydroxyglutaryl-[acp] methyl ester + NADP+ (R10116, EC 1.1.1.100). Catalysed by 3-oxoacyl-[acyl-carrier protein] reductase: fabG-1 (CLI_0582), fabG (CLI_3825).
4) 3-Hydroxyglutaryl-[acp] methyl ester => Enoylglutaryl-[acp] methyl ester. 3-Hydroxyglutaryl-[acp] methyl ester <=> Enoylglutaryl-[acp] methyl ester + H2O (R10117, EC 4.2.1.59). Catalysed by 3-hydroxyacyl-[acyl-carrier-protein] dehydratase: fabZ (CLI_3822).
5) Enoylglutaryl-[acp] methyl ester => Glutaryl-[acp] methyl ester. Reaction R10118. No gene is listed for this step.
6) Glutaryl-[acp] methyl ester => 3-Ketopimeloyl-[acp] methyl ester. Glutaryl-[acp] methyl ester + Malonyl-[acyl-carrier protein] <=> 3-Ketopimeloyl-[acp] methyl ester + CO2 + Acyl-carrier protein (R10119, EC 2.3.1.179). Catalysed by 3-oxoacyl-[acyl-carrier-protein] synthase II: fabF.
7) 3-Ketopimeloyl-[acp] methyl ester => 3-Hydroxypimeloyl-[acp] methyl ester. 3-Ketopimeloyl-[acp] methyl ester + NADPH + H+ <=> 3-Hydroxypimeloyl-[acp] methyl ester + NADP+ (R10120, EC 1.1.1.100). Catalysed by 3-oxoacyl-[acyl-carrier protein] reductase: fabG-1, fabG.
8) 3-Hydroxypimeloyl-[acp] methyl ester => Enoylpimeloyl-[acp] methyl ester. 3-Hydroxypimeloyl-[acp] methyl ester <=> Enoylpimeloyl-[acp] methyl ester + H2O (R10121, EC 4.2.1.59). Catalysed by 3-hydroxyacyl-[acyl-carrier-protein] dehydratase: fabZ.
9) Enoylpimeloyl-[acp] methyl ester => Pimeloyl-[acyl-carrier protein] methyl ester. Reaction R10122. No gene is listed for this step.
10) Pimeloyl-[acyl-carrier protein] methyl ester => Pimeloyl-[acyl-carrier protein]. Reaction R09725. No gene is listed for this step.

[Molybdenum cofactor biosynthesis, GTP => molybdenum cofactor (module M00880, partly present)]
1) GTP => (8S)-3',8-Cyclo-7,8-dihydroguanosine 5'-triphosphate. GTP + S-Adenosyl-L-methionine + Reduced acceptor <=> (8S)-3',8-Cyclo-7,8-dihydroguanosine 5'-triphosphate + 5'-Deoxyadenosine + L-Methionine + Acceptor (R09394, EC 4.1.99.22). Catalysed by GTP 3',8-cyclase: moaA (CLI_2007).
2) (8S)-3',8-Cyclo-7,8-dihydroguanosine 5'-triphosphate => Precursor Z. (8S)-3',8-Cyclo-7,8-dihydroguanosine 5'-triphosphate + H2O <=> Precursor Z + Diphosphate (R11372, EC 4.6.1.17). Catalysed by cyclic pyranopterin monophosphate synthase: moaC (CLI_2006).
3) Precursor Z => Molybdopterin. Reaction R09395. No gene is listed for this step.
4) Molybdopterin => Adenylated molybdopterin. ATP + Molybdopterin <=> Diphosphate + Adenylated molybdopterin (R09726, EC 2.7.7.75). Catalysed by molybdopterin adenylyltransferase: mog (CLI_2010).
5) Adenylated molybdopterin => Molybdoenzyme molybdenum cofactor. Adenylated molybdopterin + Molybdate <=> Molybdoenzyme molybdenum cofactor + AMP + H2O (R09735, EC 2.10.1.1). Catalysed by molybdopterin molybdotransferase: CLI_2008, moeA (CLI_2009).

[Adenine ribonucleotide biosynthesis, IMP => ADP,ATP (module M00049, partly present)]
1) IMP => N6-(1,2-Dicarboxyethyl)-AMP. GTP + IMP + L-Aspartate <=> GDP + Orthophosphate + N6-(1,2-Dicarboxyethyl)-AMP (R01135, EC 6.3.4.4). Catalysed by adenylosuccinate synthase: purA (CLI_3861).
2) N6-(1,2-Dicarboxyethyl)-AMP => AMP. N6-(1,2-Dicarboxyethyl)-AMP <=> Fumarate + AMP (R01083, EC 4.3.2.2). Catalysed by adenylosuccinate lyase: purB (CLI_2451).
3) AMP => ADP. ATP + AMP <=> 2 ADP (R00127, EC 2.7.4.3). Catalysed by adenylate kinase: adk (CLI_3642).
4) ADP => ATP. Reaction R00331. No gene is listed for this step.

[Pyrimidine ribonucleotide biosynthesis, UMP => UDP/UTP,CDP/CTP (module M00052, partly present)]
1) UMP <=> UDP. ATP + UMP <=> ADP + UDP (R00158, EC 2.7.4.22). Catalysed by uridylate kinase: pyrH (CLI_2489).
2) UDP <=> UTP. Reaction R00156. No gene is listed for this step.
3) UTP => CTP. ATP + UTP + Ammonia <=> ADP + Orthophosphate + CTP (R00571, EC 6.3.4.2). Catalysed by CTP synthase: pyrG (CLI_0187). Alternatively: ATP + UTP + L-Glutamine + H2O <=> ADP + Orthophosphate + CTP + L-Glutamate (R00573, EC 6.3.4.2). Catalysed by CTP synthase: pyrG.
4) CTP <=> CDP. Reaction R00570. No gene is listed for this step.

[Thiamine biosynthesis, archaea, AIR (+ NAD+) => TMP/TPP (module M00896, partly present)]
1) Glycine + NAD+ => ADP-5-ethyl-4-methylthiazole-2-carboxylate. Reaction R12026. No gene is listed for this step.
2) ADP-5-ethyl-4-methylthiazole-2-carboxylate => 2-(2-Carboxy-4-methylthiazol-5-yl)ethyl phosphate. Reaction R10711. No gene is listed for this step.
3) New starting compound: Aminoimidazole ribotide => 4-Amino-2-methyl-5-(phosphooxymethyl)pyrimidine. Aminoimidazole ribotide + S-Adenosyl-L-methionine <=> 4-Amino-2-methyl-5-(phosphooxymethyl)pyrimidine + 5'-Deoxyadenosine + L-Methionine + Formate + CO (R03472, EC 4.1.99.17). Catalysed by phosphomethylpyrimidine synthase: thiC (CLI_2967).
4) 4-Amino-2-methyl-5-(phosphooxymethyl)pyrimidine => 4-Amino-5-hydroxymethyl-2-methylpyrimidine diphosphate. ATP + 4-Amino-2-methyl-5-(phosphooxymethyl)pyrimidine <=> ADP + 4-Amino-5-hydroxymethyl-2-methylpyrimidine diphosphate (R04509, EC 2.7.4.7). Catalysed by hydroxymethylpyrimidine/phosphomethylpyrimidine kinase: thiD-1 (CLI_0536), thiD-2 (CLI_0857).
5) 4-Amino-5-hydroxymethyl-2-methylpyrimidine diphosphate + 2-(2-Carboxy-4-methylthiazol-5-yl)ethyl phosphate => Thiamin monophosphate. 4-Amino-5-hydroxymethyl-2-methylpyrimidine diphosphate + 2-(2-Carboxy-4-methylthiazol-5-yl)ethyl phosphate <=> Thiamin monophosphate + Diphosphate + CO2 (R10712, EC 2.5.1.3). Catalysed by thiamine-phosphate pyrophosphorylase: thiE (CLI_0534).
6) Thiamin monophosphate => Thiamin diphosphate. Reaction R00617. No gene is listed for this step.

[Further reactions]
* L-Tyrosine => Iminoglycine. L-Tyrosine + S-Adenosyl-L-methionine + Reduced acceptor <=> Iminoglycine + 4-Cresol + 5'-Deoxyadenosine + L-Methionine + Acceptor (R10246, EC 4.1.99.19). Catalysed by 2-iminoacetate synthase: CLI_3808.
* D-Fructose 6-phosphate => D-Mannose 6-phosphate. D-Mannose 6-phosphate <=> D-Fructose 6-phosphate (R00772, EC 5.3.1.8). Catalysed by mannose-6-phosphate isomerase: manA (CLI_0487).
* 7,8-Dihydroneopterin => 6-(Hydroxymethyl)-7,8-dihydropterin. 7,8-Dihydroneopterin <=> Glycolaldehyde + 6-(Hydroxymethyl)-7,8-dihydropterin (R03504, EC 4.1.2.25). Catalysed by dihydroneopterin aldolase / 2-amino-4-hydroxy-6-hydroxymethyldihydropteridine diphosphokinase: folK (CLI_0912).
* 6-(Hydroxymethyl)-7,8-dihydropterin => Dihydropteroate. 6-(Hydroxymethyl)-7,8-dihydropterin + 4-Aminobenzoate <=> Dihydropteroate + H2O (R03066, EC 2.5.1.15). Catalysed by dihydropteroate synthase: folP (CLI_0910).
* 6-Hydroxymethyl-7,8-dihydropterin diphosphate => Dihydropteroate. 6-Hydroxymethyl-7,8-dihydropterin diphosphate + 4-Aminobenzoate <=> Diphosphate + Dihydropteroate (R03067, EC 2.5.1.15). Catalysed by dihydropteroate synthase: folP.
* Dihydropteroate => Dihydrofolate. ATP + Dihydropteroate + L-Glutamate <=> ADP + Orthophosphate + Dihydrofolate (R02237, EC 6.3.2.12, 6.3.2.17). Catalysed by dihydrofolate synthase / folylpolyglutamate synthase: folC (CLI_3227).
* D-Glucose 1-phosphate => UDP-glucose. UTP + D-Glucose 1-phosphate <=> Diphosphate + UDP-glucose (R00289, EC 2.7.7.9). Catalysed by UTP--glucose-1-phosphate uridylyltransferase: galU (CLI_3172).
* Thiamine => Thiamin diphosphate. ATP + Thiamine <=> AMP + Thiamin diphosphate (R00619, EC 2.7.6.2). Catalysed by thiamine pyrophosphokinase: CLI_2562.
* 7,8-Diaminononanoate => Dethiobiotin. ATP + 7,8-Diaminononanoate + CO2 <=> ADP + Orthophosphate + Dethiobiotin (R03182, EC 6.3.3.3). Catalysed by dethiobiotin synthetase: bioD (CLI_2308).
* Dethiobiotin => Biotin. Dethiobiotin + Sulfur donor + 2 S-Adenosyl-L-methionine + 2 e- + 2 H+ <=> Biotin + 2 L-Methionine + 2 5'-Deoxyadenosine (R01078, EC 2.8.1.6). Catalysed by biotin synthase: bioB (CLI_2309), CLI_3807.
* (2R)-O-Phospho-3-sulfolactate => (2R)-3-Sulfolactate. (2R)-O-Phospho-3-sulfolactate + H2O <=> (2R)-3-Sulfolactate + Orthophosphate (R05789, EC 3.1.3.71). Catalysed by 2-phosphosulfolactate phosphatase: CLI_3775.
* 3-Aminopropanal => beta-Alanine. 3-Aminopropanal + NAD+ + H2O <=> beta-Alanine + NADH + H+ (R00904, EC 1.2.1.3). Catalysed by aldehyde dehydrogenase (NAD+): CLI_1188.
* 8-Amino-7-(carboxyamino)nonanoate => Dethiobiotin. 8-Amino-7-(carboxyamino)nonanoate + ATP <=> Dethiobiotin + ADP + Orthophosphate (R12934, EC 6.3.3.3). Catalysed by dethiobiotin synthetase: bioD.
* D-Ribose 5-phosphate + D-Glyceraldehyde 3-phosphate + L-Glutamine => Pyridoxal phosphate. D-Ribose 5-phosphate + D-Glyceraldehyde 3-phosphate + L-Glutamine <=> Pyridoxal phosphate + L-Glutamate + 3 H2O + Orthophosphate (R10089, EC 4.3.3.6). Catalysed by pyridoxal 5'-phosphate synthase pdxS subunit: CLI_2850.
* GTP => 7,8-Dihydroneopterin 3'-triphosphate. GTP + H2O <=> 7,8-Dihydroneopterin 3'-triphosphate + Formate (R00424, EC 3.5.4.16). Catalysed by GTP cyclohydrolase IA: folE (CLI_1638).
* 7,8-Dihydroneopterin 3'-triphosphate => 6-Pyruvoyltetrahydropterin. 7,8-Dihydroneopterin 3'-triphosphate <=> 6-Pyruvoyltetrahydropterin + Triphosphate (R04286, EC 4.2.3.12). Catalysed by 6-pyruvoyltetrahydropterin/6-carboxytetrahydropterin synthase: queD (CLI_0909), CLI_1636.
* 4-Methyl-5-(2-phosphooxyethyl)thiazole + 4-Amino-5-hydroxymethyl-2-methylpyrimidine diphosphate => Thiamin monophosphate. 4-Amino-5-hydroxymethyl-2-methylpyrimidine diphosphate + 4-Methyl-5-(2-phosphooxyethyl)thiazole <=> Diphosphate + Thiamin monophosphate (R03223, EC 2.5.1.3). Catalysed by thiamine-phosphate pyrophosphorylase: thiE.
* NAD+ => NADP+. ATP + NAD+ <=> ADP + NADP+ (R00104, EC 2.7.1.23). Catalysed by NAD+ kinase: ppnK (CLI_1943).
* 6-Hydroxymethyl-7,8-dihydropterin diphosphate => N-[(7,8-Dihydropterin-6-yl)methyl]-4-(beta-D-ribofuranosyl)aniline 5'-phosphate. 6-Hydroxymethyl-7,8-dihydropterin diphosphate + 4-(beta-D-Ribofuranosyl)aniline 5'-phosphate <=> N-[(7,8-Dihydropterin-6-yl)methyl]-4-(beta-D-ribofuranosyl)aniline 5'-phosphate + Diphosphate (R10339, EC 2.5.1.105). Catalysed by 7,8-dihydropterin-6-yl-methyl-4-(beta-D-ribofuranosyl)aminobenzene 5'-phosphate synthase: CLI_0602, CLI_1154, CLI_2342.
* Tetrahydrofolate <=> THF-L-glutamate. ATP + Tetrahydrofolate + L-Glutamate <=> ADP + Orthophosphate + THF-L-glutamate (R00942, EC 6.3.2.17). Catalysed by dihydrofolate synthase / folylpolyglutamate synthase: folC.
* 4-Amino-5-hydroxymethyl-2-methylpyrimidine => 4-Amino-2-methyl-5-(phosphooxymethyl)pyrimidine. ATP + 4-Amino-5-hydroxymethyl-2-methylpyrimidine <=> ADP + 4-Amino-2-methyl-5-(phosphooxymethyl)pyrimidine (R03471, EC 2.7.1.49). Catalysed by hydroxymethylpyrimidine/phosphomethylpyrimidine kinase: thiD-1, thiD-2.
* 5-(2-Hydroxyethyl)-4-methylthiazole => 4-Methyl-5-(2-phosphooxyethyl)thiazole. ATP + 5-(2-Hydroxyethyl)-4-methylthiazole <=> ADP + 4-Methyl-5-(2-phosphooxyethyl)thiazole (R04448, EC 2.7.1.50). Catalysed by hydroxyethylthiazole kinase: thiM-1 (CLI_0535), thiM-2 (CLI_2303).
* Enzyme N6-(dihydrolipoyl)lysine <=> Enzyme N6-(lipoyl)lysine. Enzyme N6-(dihydrolipoyl)lysine + NAD+ <=> Enzyme N6-(lipoyl)lysine + NADH + H+ (R07618, EC 1.8.1.4). Catalysed by dihydrolipoyl dehydrogenase: lpdA (CLI_0769), acoL (CLI_1711).
* Pyridoxal <=> Pyridoxal phosphate. ATP + Pyridoxal <=> ADP + Pyridoxal phosphate (R00174, EC 2.7.1.35). Catalysed by pyridoxine kinase: pdxK (CLI_1486).
* L-Methionine => S-Adenosyl-L-methionine. Orthophosphate + Diphosphate + S-Adenosyl-L-methionine <=> ATP + L-Methionine + H2O (R00177, EC 2.5.1.6). Catalysed by S-adenosylmethionine synthetase: metK (CLI_0231).
* Nicotinamide => Nicotinate. Nicotinamide + H2O <=> Nicotinate + Ammonia (R01268, EC 3.5.1.19). Catalysed by nicotinamidase/pyrazinamidase: CLI_1220.
* Nicotinate => Nicotinate D-ribonucleotide. Nicotinate D-ribonucleotide + Diphosphate + ADP + Orthophosphate <=> Nicotinate + 5-Phospho-alpha-D-ribose 1-diphosphate + ATP + H2O + H+ (R01724, EC 6.3.4.21). Catalysed by nicotinate phosphoribosyltransferase: pncB (CLI_1508).
* Cob(I)alamin => Cobamide coenzyme. ATP + Cob(I)alamin <=> Triphosphate + Cobamide coenzyme (R01492, EC 2.5.1.17). Catalysed by cob(I)alamin adenosyltransferase: cobO.
* Pyridoxine <=> Pyridoxine phosphate. ATP + Pyridoxine <=> ADP + Pyridoxine phosphate (R01909, EC 2.7.1.35). Catalysed by pyridoxine kinase: pdxK.
* L-Cysteine => [Enzyme]-S-sulfanylcysteine. [Enzyme]-cysteine + L-Cysteine <=> [Enzyme]-S-sulfanylcysteine + L-Alanine (R07460, EC 2.8.1.7). Catalysed by cysteine desulfurase: iscS-1 (CLI_1264), iscS-2 (CLI_2631).
* Octanoic acid => [Lipoyl-carrier protein E2]-N6-octanoyl-L-lysine. ATP + Octanoic acid + Lipoyl-carrier protein E2 <=> [Lipoyl-carrier protein E2]-N6-octanoyl-L-lysine + AMP + Diphosphate (R12429, EC 6.3.1.20). Catalysed by lipoate---protein ligase: CLI_0770, CLI_1712.
* THF-polyglutamate <=> THF-polyglutamate. ATP + THF-polyglutamate(n) + L-Glutamate <=> ADP + Orthophosphate + THF-polyglutamate(n+1) (R04241, EC 6.3.2.17). Catalysed by dihydrofolate synthase / folylpolyglutamate synthase: folC.

[Modules complete in this genome]
* De novo pyrimidine biosynthesis, glutamine (+ PRPP) => UMP (M00051)
* C1-unit interconversion, prokaryotes (M00140)
* NAD biosynthesis, aspartate => quinolinate => NAD (M00115)
* Pantothenate biosynthesis, valine/L-aspartate => pantothenate (M00119)
* Coenzyme A biosynthesis, pantothenate => CoA (M00120)
* Cobalamin biosynthesis, anaerobic, uroporphyrinogen III => sirohydrochlorin => cobyrinate a,c-diamide (M00924)
